Path2Models BMID000000141926: Synthesis and degradation of ketone bodies
Organism: Mycobacterium sp. (strain KMS)
4 reactions and 20 genes.
The model assigns no subsystems; reactions are grouped by the KEGG pathway of their KEGG reaction, so a group may be only a fragment of its pathway. Arrows are two-way because the pipeline did not curate directions.

reaction | equation | compartment | EC | gene rule | PMID
MNXR943_i: (R)-3-Hydroxybutanoate:NAD+ oxidoreductase | (R)-3-hydroxybutanoate + NAD(+) <=> H(+) + NADH(2-) + acetoacetate | intracellular | 1.1.1.30 | Mkms_4787 | -
MNXR2984_i: (S)-3-hydroxy-3-methylglutaryl-CoA acetoacetate-lyase (acetyl-CoA-forming) | acetoacetate + acetyl-CoA(4-) <=> (3S)-3-hydroxy-3-methylglutaryl-CoA(5-) | intracellular | 4.1.3.4 | Mkms_1612 or MetaCyc_GH4X_1621_MONOMER | -
MNXR3946_i: succinyl-CoA:acetoacetate CoA-transferase | acetoacetate + succinyl-CoA(5-) <=> acetoacetyl-CoA(4-) + succinate(2-) | intracellular | 2.8.3.5 | Mkms_1386 or Mkms_1387 | -
MNXR341_i: Acetyl-CoA:acetyl-CoA C-acetyltransferase | CoA + acetoacetyl-CoA(4-) <=> 2 acetyl-CoA(4-) | intracellular | 2.3.1.16, 2.3.1.9 | Mkms_0251 or Mkms_1540 or Mkms_1805 or Mkms_1816 or Mkms_2836 or Mkms_3159 or Mkms_3286 or Mkms_3869 or Mkms_3938 or Mkms_4227 or Mkms_4411 or Mkms_4580 or Mkms_4724 or Mkms_4764 or Mkms_4776 | -

Genes: Mkms_0251, Mkms_1540, Mkms_1805, Mkms_1816, Mkms_2836, Mkms_3159, Mkms_3286, Mkms_3869, Mkms_3938, Mkms_4227, Mkms_4411, Mkms_4580, Mkms_4724, Mkms_4764, Mkms_4776, Mkms_1612, MetaCyc_GH4X_1621_MONOMER, Mkms_4787, Mkms_1386, Mkms_1387